EMBL GEMs Actinomyces gerencseriae DSM 6844: TCA cycle
Organism: Actinomyces gerencseriae DSM 6844
3 reactions and 1 gene.
The model file names no subsystems; reactions are grouped by the subsystem or pathway that their identifiers have in BiGG, VMH, KEGG or MetaCyc, so a group may be only a fragment of its pathway.

- Fumarate + Menaquinol 6 -> Succinate + Menaquinone 6 in the cytosol. FRD5 (EC 1.3.99.1), no gene assigned.
- NAD+ + Dihydrolipoamide -> H+ + NADH + Lipoamide in the cytosol. Pyruvate dehydrogenase (dihydrolipoamide dehydrogenase) reversible (EC 1.8.1.4), encoded by WP_026407217.1.
- 2-Oxoglutarate + H+ + Lipoamide <-> CO2 + S Succinyldihydrolipoamide in the cytosol. Oxoglutarate dehydrogenase (lipoamide) (EC 1.2.4.2), no gene assigned.